Folate biosynthesis in Streptococcus gallolyticus subsp gallolyticus DSM 16831
Subsystem of EMBL GEMs Streptococcus gallolyticus subsp gallolyticus DSM 16831, a genome-scale metabolic model of Streptococcus gallolyticus subsp gallolyticus DSM 16831. It holds 3 reactions and 3 genes.
The model file names no subsystems; reactions are grouped by the subsystem or pathway that their identifiers have in BiGG, VMH, KEGG or MetaCyc, so a group may be only a fragment of its pathway.

1. Dihydroneopterin aldolase (DHNPA_1)
   Dihydroneopterin → Glycolaldehyde + 2 Amino 4 hydroxy 6 hydroxymethyl 7 8 dihydropteridine  (cytosol)
   Genes: folB [WP_009854334_1]

2. Dihydropteroate synthase (DHPS)
   4-Aminobenzoate + 2 Amino 4 hydroxy 6 hydroxymethyl 7 8 dihydropteridine → Dihydropteroate + H2O  (cytosol)
   Genes: folP [WP_043878569_1]

3. PABB, EC 2.6.1.85
   Chorismate + Ammonium → 4-amino-4-deoxychorismate + H2O  (cytosol)
   Genes: WP_077496978.1

Genes: folB, folP, WP_077496978.1